Pathway: Biosynthesis of secondary metabolites - Castellaniella defragrans (part 3 of 3)
KEGG pathway cdn01110
Organism: Castellaniella defragrans (Prokaryotes > Bacteria > Betaproteobacteria > Castellaniella)
Genes are placed on KEGG's reference pathway by orthology. The organism may not use every step.

[Further reactions]
- ATP + Glycerol <=> ADP + sn-Glycerol 3-phosphate (R00847, EC 2.7.1.30). Catalysed by glycerol kinase: BN940_11991.
- Links D-Glyceraldehyde and D-Glycerate. D-Glyceraldehyde + NAD+ + H2O <=> D-Glycerate + NADH + H+ (R01752, EC 1.2.1.3). Catalysed by aldehyde dehydrogenase (NAD+): BN940_01341.
- CDP-diacylglycerol <=> Phosphatidylserine. CDP-diacylglycerol + L-Serine <=> CMP + Phosphatidylserine (R01800, EC 2.7.8.8). Catalysed by CDP-diacylglycerol---serine O-phosphatidyltransferase: BN940_13831.
- Phosphatidylserine <=> Phosphatidylethanolamine. Phosphatidylserine <=> Phosphatidylethanolamine + CO2 (R02055, EC 4.1.1.65). Catalysed by phosphatidylserine decarboxylase: BN940_13836.
- Phosphatidate <=> CDP-diacylglycerol. CTP + Phosphatidate <=> Diphosphate + CDP-diacylglycerol (R01799, EC 2.7.7.41). Catalysed by phosphatidate cytidylyltransferase: BN940_09906.
- Phosphatidate <=> 1-Acyl-sn-glycerol 3-phosphate. Phosphatidate + CoA <=> 1-Acyl-sn-glycerol 3-phosphate + Acyl-CoA (R02241, EC 2.3.1.51). Catalysed by 1-acyl-sn-glycerol-3-phosphate acyltransferase: BN940_16531, BN940_17791.
- 1,2-Diacyl-sn-glycerol <=> Phosphatidate. ATP + 1,2-Diacyl-sn-glycerol <=> ADP + Phosphatidate (R02240, EC 2.7.1.107). Catalysed by diacylglycerol kinase (ATP): BN940_17061.
- ADP <=> ATP. ATP + NDP <=> ADP + Nucleoside triphosphate (R00331, EC 2.7.4.6). Catalysed by nucleoside-diphosphate kinase: BN940_08341.
- L-Glutamate 5-semialdehyde <=> L-Glutamyl 5-phosphate. L-Glutamate 5-semialdehyde + Orthophosphate + NADP+ <=> L-Glutamyl 5-phosphate + NADPH + H+ (R03313, EC 1.2.1.41). Catalysed by glutamate-5-semialdehyde dehydrogenase: BN940_05751.
- N-Acetyl-L-glutamate 5-semialdehyde <=> N-Acetyl-L-glutamate 5-phosphate. N-Acetyl-L-glutamate 5-semialdehyde + Orthophosphate + NADP+ <=> N-Acetyl-L-glutamate 5-phosphate + NADPH + H+ (R03443, EC 1.2.1.38). Catalysed by N-acetyl-gamma-glutamyl-phosphate reductase: BN940_17656.
- S-Adenosylmethioninamine + Putrescine <=> Spermidine. S-Adenosylmethioninamine + Putrescine <=> 5'-Methylthioadenosine + Spermidine (R01920, EC 2.5.1.16). Catalysed by spermidine synthase: BN940_06866.
- L-Ornithine <=> L-Proline. L-Ornithine <=> L-Proline + Ammonia (R00671, EC 4.3.1.12). Catalysed by ornithine cyclodeaminase: BN940_08081, BN940_12471.
- sn-Glycerol 3-phosphate <=> Glycerone phosphate. sn-Glycerol 3-phosphate + NAD+ <=> Glycerone phosphate + NADH + H+ (R00842, EC 1.1.1.94). Catalysed by glycerol-3-phosphate dehydrogenase (NAD(P)+): BN940_03301.
- sn-Glycerol 3-phosphate <=> Glycerone phosphate. sn-Glycerol 3-phosphate + NADP+ <=> Glycerone phosphate + NADPH + H+ (R00844, EC 1.1.1.94). Catalysed by glycerol-3-phosphate dehydrogenase (NAD(P)+): BN940_03301.
- sn-Glycerol 3-phosphate <=> Glycerone phosphate. sn-Glycerol 3-phosphate + FAD <=> Glycerone phosphate + FADH2 (R00848, EC 1.1.5.3). Catalysed by glycerol-3-phosphate dehydrogenase: BN940_11951.
- sn-Glycerol 3-phosphate <=> 1-Acyl-sn-glycerol 3-phosphate. Acyl phosphate + sn-Glycerol 3-phosphate <=> 1-Acyl-sn-glycerol 3-phosphate + Orthophosphate (R12241, EC 2.3.1.275). Catalysed by acyl phosphate:glycerol-3-phosphate acyltransferase: BN940_08746.
- D-Ribulose 5-phosphate <=> D-Xylulose 5-phosphate (R01529, EC 5.1.3.1). Catalysed by ribulose-phosphate 3-epimerase: BN940_17296.
- 2-Polyprenyl-6-methoxyphenol <=> 2-Polyprenyl-6-methoxy-1,4-benzoquinone. 2-Polyprenyl-6-methoxyphenol + Oxygen <=> 2-Polyprenyl-6-methoxy-1,4-benzoquinone + H2O (R08773, EC 1.14.13.-). Catalysed by 2-octaprenyl-6-methoxyphenol hydroxylase: BN940_14546.
- 2-Polyprenyl-6-methoxy-1,4-benzoquinone <=> 2-Polyprenyl-3-methyl-6-methoxy-1,4-benzoquinone. 2-Polyprenyl-6-methoxy-1,4-benzoquinone + S-Adenosyl-L-methionine <=> 2-Polyprenyl-3-methyl-6-methoxy-1,4-benzoquinone + S-Adenosyl-L-homocysteine (R08774). Catalysed by demethylmenaquinone methyltransferase / 2-methoxy-6-polyprenyl-1,4-benzoquinol methylase: BN940_03456.
- 2-Polyprenyl-3-methyl-6-methoxy-1,4-benzoquinone <=> 2-Polyprenyl-3-methyl-5-hydroxy-6-methoxy-1,4-benzoquinone. 2-Polyprenyl-3-methyl-6-methoxy-1,4-benzoquinone + Reduced acceptor + Oxygen <=> 2-Polyprenyl-3-methyl-5-hydroxy-6-methoxy-1,4-benzoquinone + Acceptor + H2O (R08775, EC 1.14.13.-). Catalysed by 3-demethoxyubiquinol 3-hydroxylase: BN940_16466.
- D-Fructose 1,6-bisphosphate <=> Glycerone phosphate + D-Glyceraldehyde 3-phosphate (R01068, EC 4.1.2.13). Catalysed by fructose-bisphosphate aldolase, class II: BN940_14831.
- D-Glyceraldehyde 3-phosphate <=> Glycerone phosphate (R01015, EC 5.3.1.1). Catalysed by triosephosphate isomerase (TIM): BN940_13771.
- D-Glyceraldehyde 3-phosphate <=> 3-Phospho-D-glyceroyl phosphate. D-Glyceraldehyde 3-phosphate + Orthophosphate + NAD+ <=> 3-Phospho-D-glyceroyl phosphate + NADH + H+ (R01061, EC 1.2.1.12). Catalysed by glyceraldehyde 3-phosphate dehydrogenase (phosphorylating): BN940_15296.
- D-Glyceraldehyde 3-phosphate + D-Fructose 6-phosphate <=> D-Erythrose 4-phosphate + D-Xylulose 5-phosphate. D-Fructose 6-phosphate + D-Glyceraldehyde 3-phosphate <=> D-Erythrose 4-phosphate + D-Xylulose 5-phosphate (R01067, EC 2.2.1.1). Catalysed by transketolase: BN940_15301.
- D-Glyceraldehyde 3-phosphate + Sedoheptulose 7-phosphate <=> D-Xylulose 5-phosphate + D-Ribose 5-phosphate. Sedoheptulose 7-phosphate + D-Glyceraldehyde 3-phosphate <=> D-Ribose 5-phosphate + D-Xylulose 5-phosphate (R01641, EC 2.2.1.1). Catalysed by transketolase: BN940_15301.
- D-Ribose 5-phosphate <=> 5-Phospho-alpha-D-ribose 1-diphosphate. ATP + D-Ribose 5-phosphate <=> AMP + 5-Phospho-alpha-D-ribose 1-diphosphate (R01049, EC 2.7.6.1). Catalysed by ribose-phosphate pyrophosphokinase: BN940_16311.
- D-Ribose 5-phosphate <=> D-Ribulose 5-phosphate (R01056, EC 5.3.1.6). Catalysed by ribose 5-phosphate isomerase A: BN940_12371.
- D-Glyceraldehyde 3-phosphate + Sedoheptulose 7-phosphate <=> D-Erythrose 4-phosphate + D-Fructose 6-phosphate. Sedoheptulose 7-phosphate + D-Glyceraldehyde 3-phosphate <=> D-Erythrose 4-phosphate + D-Fructose 6-phosphate (R08575, EC 2.2.1.2). Catalysed by transaldolase: BN940_04406.
- D-Fructose 6-phosphate <=> D-Fructose 1,6-bisphosphate. D-Fructose 1,6-bisphosphate + H2O <=> D-Fructose 6-phosphate + Orthophosphate (R00762, EC 3.1.3.11). Catalysed by fructose-1,6-bisphosphatase I: BN940_12191.
- L-2-Aminoadipate <=> 2-Oxoadipate. L-2-Aminoadipate + 2-Oxoglutarate <=> 2-Oxoadipate + L-Glutamate (R01939, EC 2.6.1.39). Catalysed by 2-aminoadipate transaminase: BN940_01961.
- 2-Oxoadipate <=> Glutaryl-CoA. 2-Oxoadipate + CoA + NAD+ <=> Glutaryl-CoA + CO2 + NADH + H+ (R01933, EC 1.2.1.-). Catalysed by dihydrolipoyl dehydrogenase: BN940_06751, BN940_09801, BN940_09846, BN940_11031, BN940_13091; 2-oxoglutarate dehydrogenase E2 component (dihydrolipoamide succinyltransferase): BN940_13096.
- Glutaryl-CoA <=> Crotonoyl-CoA. Glutaryl-CoA + Electron-transferring flavoprotein <=> Crotonoyl-CoA + Reduced electron-transferring flavoprotein + CO2 (R02488, EC 1.3.8.6). Catalysed by glutaryl-CoA dehydrogenase: BN940_12951.
- Indole <=> L-Tryptophan. L-Serine + Indole <=> L-Tryptophan + H2O (R00674, EC 4.2.1.20). Catalysed by tryptophan synthase alpha chain: BN940_05341; tryptophan synthase beta chain: BN940_05336, BN940_12251.
- meso-2,6-Diaminoheptanedioate <=> L-2-Amino-6-oxoheptanedioate. meso-2,6-Diaminoheptanedioate + NADP+ + H2O <=> L-2-Amino-6-oxoheptanedioate + Ammonia + NADPH + H+ (R02755, EC 1.4.1.16). Catalysed by diaminopimelate dehydrogenase: BN940_07121.
- L-Arginine <=> Urea + L-Ornithine. L-Arginine + H2O <=> L-Ornithine + Urea (R00551, EC 3.5.3.1). Catalysed by arginase: BN940_08086.
- L-Arginine <=> Agmatine. L-Arginine <=> Agmatine + CO2 (R00566, EC 4.1.1.19). Catalysed by arginine decarboxylase: Arginine decarboxylase (BN940_15226).
- Prephenate <=> 3-(4-Hydroxyphenyl)pyruvate. Prephenate + NAD+ <=> 3-(4-Hydroxyphenyl)pyruvate + CO2 + NADH + H+ (R01728, EC 1.3.1.12). Catalysed by prephenate dehydrogenase: BN940_07171.
- Isocitrate <=> Oxalosuccinate. Isocitrate + NADP+ <=> Oxalosuccinate + NADPH + H+ (R01899, EC 1.1.1.42). Catalysed by isocitrate dehydrogenase: BN940_06821.
- Oxalosuccinate <=> 2-Oxoglutarate. Oxalosuccinate <=> 2-Oxoglutarate + CO2 (R00268, EC 1.1.1.42). Catalysed by isocitrate dehydrogenase: BN940_06821.
- (S)-Malate <=> Fumarate. (S)-Malate <=> Fumarate + H2O (R01082, EC 4.2.1.2). Catalysed by fumarate hydratase, class II: BN940_10326.
- D-Glucose 1-phosphate <=> alpha-D-Glucose 6-phosphate (R00959, EC 5.4.2.2). Catalysed by phosphomannomutase / phosphoglucomutase: BN940_16351.
- alpha-D-Glucose 6-phosphate <=> beta-D-Glucose 6-phosphate (R02739, EC 5.3.1.9). Catalysed by glucose-6-phosphate isomerase: BN940_00186, BN940_13511.
- beta-D-Glucose 6-phosphate <=> D-Glucono-1,5-lactone 6-phosphate. beta-D-Glucose 6-phosphate + NADP+ <=> D-Glucono-1,5-lactone 6-phosphate + NADPH + H+ (R02736, EC 1.1.1.363, 1.1.1.49). Catalysed by glucose-6-phosphate 1-dehydrogenase: BN940_05126.
- D-Glucono-1,5-lactone 6-phosphate <=> 6-Phospho-D-gluconate. D-Glucono-1,5-lactone 6-phosphate + H2O <=> 6-Phospho-D-gluconate (R02035, EC 3.1.1.31). Catalysed by 6-phosphogluconolactonase: BN940_05116.
- 6-Phospho-D-gluconate <=> D-Ribulose 5-phosphate. 6-Phospho-D-gluconate + NADP+ <=> D-Ribulose 5-phosphate + CO2 + NADPH + H+ (R01528, EC 1.1.1.44). Catalysed by 6-phosphogluconate dehydrogenase: BN940_04821.
- 6-Phospho-D-gluconate <=> D-Ribulose 5-phosphate. 6-Phospho-D-gluconate + NAD+ <=> D-Ribulose 5-phosphate + CO2 + NADH + H+ (R10221, EC 1.1.1.343). Catalysed by 6-phosphogluconate dehydrogenase: BN940_04821.
- beta-D-Glucose 6-phosphate <=> D-Glucono-1,5-lactone 6-phosphate. beta-D-Glucose 6-phosphate + NAD+ <=> D-Glucono-1,5-lactone 6-phosphate + NADH + H+ (R10907, EC 1.1.1.363). Catalysed by glucose-6-phosphate 1-dehydrogenase: BN940_05126.
- alpha-D-Glucose 6-phosphate <=> beta-D-Fructose 6-phosphate (R02740, EC 5.3.1.9). Catalysed by glucose-6-phosphate isomerase: BN940_00186, BN940_13511.
- alpha-D-Glucose 6-phosphate <=> D-Fructose 6-phosphate (R13199, EC 5.3.1.9). Catalysed by glucose-6-phosphate isomerase: BN940_00186, BN940_13511.
- D-Glucose 1-phosphate <=> D-Glucose 6-phosphate (R08639, EC 5.4.2.2). Catalysed by phosphomannomutase / phosphoglucomutase: BN940_16351.
- D-Glucose 6-phosphate <=> D-Glucose. ATP + D-Glucose <=> ADP + D-Glucose 6-phosphate (R00299, EC 2.7.1.2). Catalysed by glucokinase: BN940_05121.
- D-Gluconic acid <=> 6-Phospho-D-gluconate. ATP + D-Gluconic acid <=> ADP + 6-Phospho-D-gluconate (R01737, EC 2.7.1.12). Catalysed by gluconokinase: BN940_01386.
- D-Glucose <=> D-Glucono-1,5-lactone. D-Glucose + Ubiquinone <=> D-Glucono-1,5-lactone + Ubiquinol (R06620, EC 1.1.5.2). Catalysed by quinoprotein glucose dehydrogenase: BN940_11266.
- D-Glucose 6-phosphate <=> D-Fructose 6-phosphate (R00771, EC 5.3.1.9). Catalysed by glucose-6-phosphate isomerase: BN940_00186, BN940_13511.
- 1D-myo-Inositol 3-phosphate <=> myo-Inositol. 1D-myo-Inositol 3-phosphate + H2O <=> myo-Inositol + Orthophosphate (R01187, EC 3.1.3.25). Catalysed by myo-inositol-1(or 4)-monophosphatase: BN940_04846, BN940_16631.
- Starch <=> D-Glucose 1-phosphate. Starch + Orthophosphate <=> Amylose + D-Glucose 1-phosphate (R02111, EC 2.4.1.1). Catalysed by 4-alpha-glucanotransferase: BN940_11221.
- Starch <=> Maltose + Dextrin. Starch <=> Dextrin + Maltose (R02112, EC 3.2.1.1). Catalysed by maltose alpha-D-glucosyltransferase / alpha-amylase: BN940_11236.
- Maltodextrin <=> Maltose. Maltodextrin + H2O <=> Maltose (R11262, EC 3.2.1.1). Catalysed by maltose alpha-D-glucosyltransferase / alpha-amylase: BN940_11236.
- L-Homoserine <=> O-Succinyl-L-homoserine. Succinyl-CoA + L-Homoserine <=> CoA + O-Succinyl-L-homoserine (R01777, EC 2.3.1.46). Catalysed by homoserine O-acetyltransferase/O-succinyltransferase: BN940_18016.
- Succinate <=> Succinyl-CoA. ATP + Succinate + CoA <=> ADP + Orthophosphate + Succinyl-CoA (R00405, EC 6.2.1.5). Catalysed by succinyl-CoA synthetase alpha subunit: BN940_09516; succinyl-CoA synthetase beta subunit: BN940_09511.
- Succinate <=> Fumarate. Quinone + Succinate <=> Hydroquinone + Fumarate (R02164, EC 1.3.5.1). Catalysed by succinate dehydrogenase flavoprotein subunit: BN940_13126; succinate dehydrogenase iron-sulfur subunit: BN940_13121; succinate dehydrogenase cytochrome b subunit: BN940_13136; succinate dehydrogenase membrane anchor subunit: BN940_13131.
- Succinate <=> Succinyl-CoA. Succinyl-CoA + Acetate <=> Acetyl-CoA + Succinate (R10343, EC 2.8.3.18). Catalysed by succinyl-CoA:acetate CoA-transferase: BN940_17006.
- L-Threonine <=> 2-Oxobutanoate. L-Threonine <=> 2-Oxobutanoate + Ammonia (R00996, EC 4.3.1.19). Catalysed by threonine dehydratase: BN940_03441.
- beta-Citronellol <=> (R)-(+)-Citronellal. beta-Citronellol + NAD+ <=> (R)-(+)-Citronellal + NADH + H+ (R10125, EC 1.1.1.-). Catalysed by citronellol/citronellal dehydrogenase: BN940_13996.
- Fe-coproporphyrin III <=> Coproporphyrin III. Fe-coproporphyrin III + 2 H+ <=> Coproporphyrin III + Fe2+ (R11329, EC 4.99.1.9). Catalysed by protoporphyrin/coproporphyrin ferrochelatase: BN940_06626.
- Aminofructose 6-phosphate <=> Iminoerythrose 4-phosphate. Aminofructose 6-phosphate + D-Ribose 5-phosphate <=> Iminoerythrose 4-phosphate + Sedoheptulose 7-phosphate (R06590, EC 2.2.1.1). Catalysed by transketolase: BN940_15301.
- AMP <=> ADP. ATP + AMP <=> 2 ADP (R00127, EC 2.7.4.3). Catalysed by adenylate kinase: BN940_11516.
- IMP <=> 1-(5'-Phosphoribosyl)-5-formamido-4-imidazolecarboxamide. IMP + H2O <=> 1-(5'-Phosphoribosyl)-5-formamido-4-imidazolecarboxamide (R01127, EC 3.5.4.10). Catalysed by phosphoribosylaminoimidazolecarboxamide formyltransferase / IMP cyclohydrolase: BN940_14561.
- IMP <=> Xanthosine 5'-phosphate. IMP + NAD+ + H2O <=> Xanthosine 5'-phosphate + NADH + H+ (R01130, EC 1.1.1.205). Catalysed by IMP dehydrogenase: BN940_11006.
- Xanthosine 5'-phosphate <=> Xanthosine. Xanthosine 5'-phosphate + H2O <=> Xanthosine + Orthophosphate (R02719, EC 3.1.3.5). Catalysed by 5'/3'-nucleotidase: BN940_08751.
- L-Asparagine <=> L-Aspartate. L-Asparagine + H2O <=> L-Aspartate + Ammonia (R00485, EC 3.5.1.1). Catalysed by L-asparaginase: BN940_03081.
- Sulfate <=> Adenylyl sulfate. ATP + Sulfate <=> Diphosphate + Adenylyl sulfate (R00529, EC 2.7.7.4). Catalysed by sulfate adenylyltransferase subunit 1: BN940_03101; sulfate adenylyltransferase subunit 2: BN940_03096.
- L-Asparagine <=> L-Aspartate. ATP + L-Aspartate + L-Glutamine + H2O <=> AMP + Diphosphate + L-Asparagine + L-Glutamate (R00578, EC 6.3.5.4). Catalysed by asparagine synthase (glutamine-hydrolysing): BN940_09461.
- Ethanol <=> Acetaldehyde. Ethanol + NAD+ <=> Acetaldehyde + NADH + H+ (R00754, EC 1.1.1.1). Catalysed by S-(hydroxymethyl)glutathione dehydrogenase / alcohol dehydrogenase: BN940_16106; alcohol dehydrogenase, propanol-preferring: BN940_08446, BN940_10261; alcohol / (R,R)-butanediol / aldehyde dehydrogenase: BN940_10616.
- 5-Phosphoribosylamine <=> 5-Phospho-alpha-D-ribose 1-diphosphate. 5-Phosphoribosylamine + Diphosphate + L-Glutamate <=> L-Glutamine + 5-Phospho-alpha-D-ribose 1-diphosphate + H2O (R01072, EC 2.4.2.14). Catalysed by amidophosphoribosyltransferase: BN940_09861.
- L-Leucine <=> 4-Methyl-2-oxopentanoate. L-Leucine + 2-Oxoglutarate <=> 4-Methyl-2-oxopentanoate + L-Glutamate (R01090, EC 2.6.1.42). Catalysed by branched-chain amino acid aminotransferase: BN940_14476.
- Butanoyl-CoA <=> Crotonoyl-CoA. Butanoyl-CoA + FAD <=> FADH2 + Crotonoyl-CoA (R01175, EC 1.3.8.7). Catalysed by acyl-CoA dehydrogenase: BN940_14066, BN940_14186.
- alpha-D-Glucose <=> beta-D-Glucose (R01602, EC 5.1.3.3). Catalysed by aldose 1-epimerase: BN940_03851.
- beta-D-Glucose <=> beta-D-Glucose 6-phosphate. ATP + beta-D-Glucose <=> ADP + beta-D-Glucose 6-phosphate (R01600, EC 2.7.1.2). Catalysed by glucokinase: BN940_05121.
- Apo-[acyl-carrier protein] <=> Acyl-carrier protein. CoA + Apo-[acyl-carrier protein] <=> Adenosine 3',5'-bisphosphate + Acyl-carrier protein (R01625, EC 2.7.8.7). Catalysed by holo-[acyl-carrier protein] synthase: BN940_07301.
- alpha-D-Glucose <=> alpha-D-Glucose 6-phosphate. ATP + alpha-D-Glucose <=> ADP + alpha-D-Glucose 6-phosphate (R01786, EC 2.7.1.2). Catalysed by glucokinase: BN940_05121.
- (S)-3-Hydroxybutanoyl-CoA <=> Acetoacetyl-CoA. (S)-3-Hydroxybutanoyl-CoA + NAD+ <=> Acetoacetyl-CoA + NADH + H+ (R01975, EC 1.1.1.35). Catalysed by 3-hydroxyacyl-CoA dehydrogenase / enoyl-CoA hydratase / 3-hydroxybutyryl-CoA epimerase: BN940_00546, BN940_14026.
- N-Acetylornithine <=> N-Acetyl-L-glutamate 5-semialdehyde. N-Acetylornithine + 2-Oxoglutarate <=> N-Acetyl-L-glutamate 5-semialdehyde + L-Glutamate (R02283, EC 2.6.1.11). Catalysed by acetylornithine/N-succinyldiaminopimelate aminotransferase: BN940_01046.
- (R,R)-Butane-2,3-diol <=> (R)-Acetoin. (R,R)-Butane-2,3-diol + NAD+ <=> (R)-Acetoin + NADH + H+ (R02946, EC 1.1.1.4). Catalysed by alcohol / (R,R)-butanediol / aldehyde dehydrogenase: BN940_10616.
- (S)-3-Hydroxybutanoyl-CoA <=> Crotonoyl-CoA. (S)-3-Hydroxybutanoyl-CoA <=> Crotonoyl-CoA + H2O (R03026, EC 4.2.1.17). Catalysed by enoyl-CoA hydratase: BN940_17451; 3-hydroxyacyl-CoA dehydrogenase / enoyl-CoA hydratase / 3-hydroxybutyryl-CoA epimerase: BN940_00546, BN940_14026.
- (S)-2-Methylbutanoyl-CoA <=> 2-Methylbut-2-enoyl-CoA. (S)-2-Methylbutanoyl-CoA + Acceptor <=> 2-Methylbut-2-enoyl-CoA + Reduced acceptor (R03172, EC 1.3.8.7). Catalysed by acyl-CoA dehydrogenase: BN940_14066, BN940_14186.
- Links (S)-2-Methylbutanoyl-CoA and CoA. (S)-2-Methylbutanoyl-CoA + Enzyme N6-(dihydrolipoyl)lysine <=> CoA + [Dihydrolipoyllysine-residue (2-methylpropanoyl)transferase] S-(2-methylbutanoyl)dihydrolipoyllysine (R03174, EC 2.3.1.168). Catalysed by 2-oxoisovalerate dehydrogenase E2 component (dihydrolipoyl transacylase): BN940_11036.
- 5-Phosphoribosylamine <=> 5'-Phosphoribosylglycinamide. ATP + 5-Phosphoribosylamine + Glycine <=> ADP + Orthophosphate + 5'-Phosphoribosylglycinamide (R04144, EC 6.3.4.13). Catalysed by phosphoribosylamine---glycine ligase: BN940_12206.
- 5'-Phosphoribosylglycinamide <=> 5'-Phosphoribosyl-N-formylglycinamide. 10-Formyltetrahydrofolate + 5'-Phosphoribosylglycinamide <=> Tetrahydrofolate + 5'-Phosphoribosyl-N-formylglycinamide (R04325, EC 2.1.2.2). Catalysed by phosphoribosylglycinamide formyltransferase 1: BN940_11361.
- 5'-Phosphoribosyl-N-formylglycinamide <=> 2-(Formamido)-N1-(5'-phosphoribosyl)acetamidine. ATP + 5'-Phosphoribosyl-N-formylglycinamide + L-Glutamine + H2O <=> ADP + Orthophosphate + 2-(Formamido)-N1-(5'-phosphoribosyl)acetamidine + L-Glutamate (R04463, EC 6.3.5.3). Catalysed by phosphoribosylformylglycinamidine synthase: BN940_11011.
- 2-(Formamido)-N1-(5'-phosphoribosyl)acetamidine <=> Aminoimidazole ribotide. ATP + 2-(Formamido)-N1-(5'-phosphoribosyl)acetamidine <=> ADP + Orthophosphate + Aminoimidazole ribotide (R04208, EC 6.3.3.1). Catalysed by phosphoribosylformylglycinamidine cyclo-ligase: BN940_15126.
- Aminoimidazole ribotide <=> 5-Carboxyamino-1-(5-phospho-D-ribosyl)imidazole. ATP + Aminoimidazole ribotide + HCO3- <=> ADP + Orthophosphate + 5-Carboxyamino-1-(5-phospho-D-ribosyl)imidazole (R07404, EC 6.3.4.18). Catalysed by 5-(carboxyamino)imidazole ribonucleotide synthase: BN940_14816.
- 5-Carboxyamino-1-(5-phospho-D-ribosyl)imidazole <=> 1-(5-Phospho-D-ribosyl)-5-amino-4-imidazolecarboxylate (R07405, EC 5.4.99.18). Catalysed by 5-(carboxyamino)imidazole ribonucleotide mutase: BN940_14821.
- 1-(5-Phospho-D-ribosyl)-5-amino-4-imidazolecarboxylate <=> 1-(5'-Phosphoribosyl)-5-amino-4-(N-succinocarboxamide)-imidazole. ATP + 1-(5-Phospho-D-ribosyl)-5-amino-4-imidazolecarboxylate + L-Aspartate <=> ADP + Orthophosphate + 1-(5'-Phosphoribosyl)-5-amino-4-(N-succinocarboxamide)-imidazole (R04591, EC 6.3.2.6). Catalysed by phosphoribosylaminoimidazole-succinocarboxamide synthase: BN940_14826.
- 1-(5'-Phosphoribosyl)-5-amino-4-(N-succinocarboxamide)-imidazole <=> 1-(5'-Phosphoribosyl)-5-amino-4-imidazolecarboxamide. 1-(5'-Phosphoribosyl)-5-amino-4-(N-succinocarboxamide)-imidazole <=> Fumarate + 1-(5'-Phosphoribosyl)-5-amino-4-imidazolecarboxamide (R04559, EC 4.3.2.2). Catalysed by adenylosuccinate lyase: BN940_07481.
- 1-(5'-Phosphoribosyl)-5-amino-4-imidazolecarboxamide <=> 1-(5'-Phosphoribosyl)-5-formamido-4-imidazolecarboxamide. 10-Formyltetrahydrofolate + 1-(5'-Phosphoribosyl)-5-amino-4-imidazolecarboxamide <=> Tetrahydrofolate + 1-(5'-Phosphoribosyl)-5-formamido-4-imidazolecarboxamide (R04560, EC 2.1.2.3). Catalysed by phosphoribosylaminoimidazolecarboxamide formyltransferase / IMP cyclohydrolase: BN940_14561.
- (2S,3S)-3-Hydroxy-2-methylbutanoyl-CoA <=> 2-Methylacetoacetyl-CoA. (2S,3S)-3-Hydroxy-2-methylbutanoyl-CoA + NAD+ <=> 2-Methylacetoacetyl-CoA + NADH + H+ (R04203, EC 1.1.1.35). Catalysed by 3-hydroxyacyl-CoA dehydrogenase / enoyl-CoA hydratase / 3-hydroxybutyryl-CoA epimerase: BN940_00546, BN940_14026.
- (2S,3S)-3-Hydroxy-2-methylbutanoyl-CoA <=> 2-Methylbut-2-enoyl-CoA. (2S,3S)-3-Hydroxy-2-methylbutanoyl-CoA <=> 2-Methylbut-2-enoyl-CoA + H2O (R04204, EC 4.2.1.17). Catalysed by enoyl-CoA hydratase: BN940_17451; 3-hydroxyacyl-CoA dehydrogenase / enoyl-CoA hydratase / 3-hydroxybutyryl-CoA epimerase: BN940_00546, BN940_14026.
- 2-Octaprenyl-6-methoxy-1,4-benzoquinone <=> 2-Octaprenyl-3-methyl-6-methoxy-1,4-benzoquinone. 2-Octaprenyl-6-methoxy-1,4-benzoquinone + S-Adenosyl-L-methionine <=> 2-Octaprenyl-3-methyl-6-methoxy-1,4-benzoquinone + S-Adenosyl-L-homocysteine (R04990). Catalysed by demethylmenaquinone methyltransferase / 2-methoxy-6-polyprenyl-1,4-benzoquinol methylase: BN940_03456.
- 2-Octaprenyl-3-methyl-5-hydroxy-6-methoxy-1,4-benzoquinone <=> Ubiquinone-8. 2-Octaprenyl-3-methyl-5-hydroxy-6-methoxy-1,4-benzoquinone + S-Adenosyl-L-methionine <=> Ubiquinone-8 + S-Adenosyl-L-homocysteine (R05614, EC 2.1.1.64). Catalysed by 2-polyprenyl-6-hydroxyphenyl methylase / 3-demethylubiquinone-9 3-methyltransferase: BN940_07136.
- UDP-glucose <=> D-Glucose 1-phosphate. UTP + D-Glucose 1-phosphate <=> Diphosphate + UDP-glucose (R00289, EC 2.7.7.9). Catalysed by UTP--glucose-1-phosphate uridylyltransferase: BN940_02106.
- Sucrose <=> D-Fructose. Sucrose + H2O <=> D-Fructose + D-Glucose (R00801, EC 3.2.1.20). Catalysed by alpha-glucosidase: BN940_01491.
- (S)-3-Methyl-2-oxopentanoic acid + Enzyme N6-(lipoyl)lysine <=> [Dihydrolipoyllysine-residue (2-methylpropanoyl)transferase] S-(2-methylbutanoyl)dihydrolipoyllysine + CO2 (R04225, EC 1.2.4.4). Catalysed by 2-oxoisovalerate dehydrogenase E1 component subunit alpha: BN940_11046; 2-oxoisovalerate dehydrogenase E1 component subunit beta: BN940_11041; 2-oxoisovalerate dehydrogenase E1 component: BN940_06741.
- Prephytoene diphosphate <=> all-trans-Phytoene + Diphosphate (R07270, EC 2.5.1.32). Catalysed by 15-cis-phytoene synthase: BN940_12461.
- Enzyme N6-(dihydrolipoyl)lysine + NAD+ <=> Enzyme N6-(lipoyl)lysine + NADH + H+ (R07618, EC 1.8.1.4). Catalysed by dihydrolipoyl dehydrogenase: BN940_06751, BN940_09801, BN940_09846, BN940_11031, BN940_13091.

[Other genes on the map]
- BN940_05401: Phosphate:acyl-ACP acyltransferase PlsX [K03621; EC 2.3.1.274]
- BN940_07821: Putative lipid carrier protein [K24843]

[Modules complete in this genome]
- Valine/isoleucine biosynthesis, pyruvate => valine / 2-oxobutanoate => isoleucine (M00019)
- Cysteine biosynthesis, serine => cysteine (M00021)
- Shikimate pathway, phosphoenolpyruvate + erythrose-4P => chorismate (M00022)
- Tryptophan biosynthesis, chorismate => tryptophan (M00023)
- Phenylalanine biosynthesis, chorismate => phenylpyruvate => phenylalanine (M00024)
- Histidine biosynthesis, PRPP => histidine (M00026)
- Glyoxylate cycle (M00012)
- Ubiquinone biosynthesis, prokaryotes, chorismate (+ polyprenyl-PP) => ubiquinol (M00117)
- Pantothenate biosynthesis, valine/L-aspartate => pantothenate (M00119)
- Threonine biosynthesis, aspartate => homoserine => threonine (M00018)
- Heme biosynthesis, plants and bacteria, glutamate => heme (M00121)
- Leucine biosynthesis, 2-oxoisovalerate => 2-oxoisocaproate (M00432)
- Siroheme biosynthesis, glutamyl-tRNA => siroheme (M00846)
- dTDP-L-Rha biosynthesis, Glc-1P => dTDP-L-Rha (M00793)
- Ubiquinone biosynthesis, O2-independent, prokaryotes, chorismate (+ polyprenyl-PP) => ubiquinol (M00989)
